Cardiolipin Biosynthesis CL(8:0/15:0/i-21:0/i-22:0) (SMP0231960, PW233703)

Organism: Homo sapiens
Category: Metabolite Pathway / Metabolic

Description
Cardiolipin (CL) is an important component of the inner mitochondrial membrane where it constitutes about 20% of the total lipid composition. It is essential for the optimal function of numerous enzymes that are involved in mitochondrial energy metabolism (Wikipedia). Cardiolipin biosynthesis occurs mainly in the mitochondria, but there also exists an alternative synthesis route for CDP-diacylglycerol that takes place in the endoplasmic reticulum. This second route may supplement this pathway. All membrane-localized enzymes are coloured dark green in the image. First, dihydroxyacetone phosphate (or glycerone phosphate) from glycolysis is used by the cytosolic enzyme glycerol-3-phosphate dehydrogenase [NAD(+)] to synthesize sn-glycerol 3-phosphate. Second, the mitochondrial outer membrane enzyme glycerol-3-phosphate acyltransferase esterifies an acyl-group to the sn-1 position of sn-glycerol 3-phosphate to form 1-acyl-sn-glycerol 3-phosphate (lysophosphatidic acid or LPA). Third, the enzyme 1-acyl-sn-glycerol-3-phosphate acyltransferase converts LPA into phosphatidic acid (PA or 1,2-diacyl-sn-glycerol 3-phosphate) by esterifying an acyl-group to the sn-2 position of the glycerol backbone. PA is then transferred to the inner mitochondrial membrane to continue cardiolipin synthesis. Fourth, magnesium-dependent phosphatidate cytidylyltransferase catalyzes the conversion of PA into CDP-diacylglycerol. Fifth, CDP-diacylglycerol--glycerol-3-phosphate 3-phosphatidyltransferase synthesizes phosphatidylglycerophosphate (PGP). Sixth, phosphatidylglycerophosphatase and protein-tyrosine phosphatase dephosphorylates PGP to form phosphatidylglycerol (PG). Last, cardiolipin synthase catalyzes the synthesis of cardiolipin by transferring a phosphatidyl group from a second CDP-diacylglycerol to PG. It requires a divalent metal cation cofactor.

Proteins
Glycerol-3-phosphate dehydrogenase [NAD(+)], cytoplasmic (GPD1, P21695); 1-Acyl-sn-glycerol-3-phosphate acyltransferase epsilon (AGPAT5, Q9NUQ2); Phosphatidate cytidylyltransferase 2 (CDS2, O95674); CDP-diacylglycerol--glycerol-3-phosphate 3-phosphatidyltransferase, mitochondrial (PGS1, Q32NB8); Phosphatidylglycerophosphatase and protein-tyrosine phosphatase 1 (PTPMT1, Q8WUK0); Cardiolipin synthase (CRLS1, Q9UJA2); Glycerol-3-phosphate acyltransferase

Genes in the diagram
GPAM

Metabolites
CDP-DG(i-21:0/i-22:0); Coenzyme A; Cytidine monophosphate; Cytidine triphosphate; Dihydroxyacetone phosphate; Glycerol 3-phosphate; Hydrogen Ion; LysoPA(8:0/0:0); NAD; NADH; Octanoyl-CoA; PA(8:0/15:0); Pentadecanoyl-CoA; PG(16:0/16:0); Phosphate; Pyrophosphate; Water

Reactions among these elements
1. Dihydroxyacetone phosphate + NADH => Glycerol 3-phosphate + NAD; catalysed by Glycerol-3-phosphate dehydrogenase [NAD(+)], cytoplasmic (GPD1)
2. Octanoyl-CoA + Glycerol 3-phosphate => Coenzyme A + LysoPA(8:0/0:0); catalysed by Glycerol-3-phosphate acyltransferase (GPAM)
3. LysoPA(8:0/0:0) + Pentadecanoyl-CoA => Coenzyme A + PA(8:0/15:0); catalysed by 1-Acyl-sn-glycerol-3-phosphate acyltransferase epsilon

References
PMID 24549054, PMID 7772607, PMID 14702039, PMID 17974005, PMID 15164054, PMID 10997877